AGORA 1.03 Gordonibacter pamelaeae 7-10-1-bT, DSM 19378: Nitrogen metabolism
Organism: Gordonibacter pamelaeae 7-10-1-bT, DSM 19378
3 reactions.

1. carbamate hydro-lyase
   Carbamate + 2 proton <=> carbon dioxide + Ammonium  (cytosol)

2. Respiratory nitrate reductase, periplasmic (Menaquinol)
   Menaquinol 8 [cytosol] + Nitrate [extracellular space] => Water [extracellular space] + Menaquinone 8 [cytosol] + Nitrite [extracellular space]

3. Ammonia-forming cytochrome c nitrite reductase, periplasmic (Menaquinol)
   2 proton [extracellular space] + 3 Menaquinol 8 [cytosol] + Nitrite [extracellular space] => 2 Water [extracellular space] + 3 Menaquinone 8 [cytosol] + Ammonium [extracellular space]